One subsystem of Lactobacillus parabuchneri strain FAM23168 (Tjmoutinho/Lactobacillus), a genome-scale metabolic model of Lentilactobacillus parabuchneri: 13 reactions and 13 genes.
The model file names no subsystems; reactions are grouped by the subsystem or pathway that their identifiers have in BiGG, VMH, KEGG or MetaCyc, so a group may be only a fragment of its pathway.

- CDPparatose <=> CDPtyvelose in the cytosol. CDP-3,6-dideoxy-D-glucose 2-epimerase (EC 5.1.3.10), encoded by 152331_._22_._peg_._1597.
- N-Acetyl-D-glucosamine 6-phosphate <=> N-Acetyl-D-glucosamine1-phosphate in the cytosol. N-Acetyl-D-glucosamine 1-phosphate 1,6-phosphomutase (EC 5.4.2.3), encoded by 152331_._22_._peg_._1563 or 152331_._22_._peg_._262.
- UTP + N-Acetyl-D-glucosamine1-phosphate <=> PPi + UDP-N-acetylglucosamine in the cytosol. UTP:N-acetyl-alpha-D-glucosamine-1-phosphate uridylyltransferase (EC 2.7.7.23), encoded by 152331_._22_._peg_._1650 and 152331_._22_._peg_._1650.
- H2O + UDP-N-acetylglucosamine => UDP + N-Acetyl-D-mannosamine in the cytosol. UDP-N-acetyl-D-glucosamine 2-epimerase (EC 3.2.1.183, 5.1.3.14), encoded by 152331_._22_._peg_._1597.
- UDP-N-acetylglucosamine <=> UDP-N-acetyl-D-galactosamine in the cytosol. UDP-N-acetyl-D-glucosamine 4-epimerase (EC 5.1.3.2, 5.1.3.7), encoded by 152331_._22_._peg_._1783.
- UDP-N-acetylglucosamine <=> UDP-N-acetyl-D-mannosamine in the cytosol. UDP-N-acetyl-D-glucosamine 2-epimerase (EC 5.1.3.14), encoded by 152331_._22_._peg_._1597.
- UDP-N-acetylglucosamine + Phosphoenolpyruvate <=> Phosphate + UDP-N-acetylglucosamine enolpyruvate in the cytosol. Phosphoenolpyruvate:UDP-N-acetyl-D-glucosamine 1-carboxyvinyl-transferase (EC 2.5.1.7), encoded by 152331_._22_._peg_._1659 or 152331_._22_._peg_._2290.
- NADP + UDP-MurNAc <=> NADPH + H+ + UDP-N-acetylglucosamine enolpyruvate in the cytosol. UDP-N-acetylmuramate:NADP+ oxidoreductase (EC 1.1.1.158, 1.3.1.98), encoded by 152331_._22_._peg_._1863.
- H2O + N-Acetyl-D-glucosamine 6-phosphate <=> Acetate + D-Glucosamine phosphate in the cytosol. N-Acetyl-D-glucosamine-6-phosphate amidohydrolase (EC 3.5.1.25), encoded by 152331_._22_._peg_._1741.
- D-Glucosamine1-phosphate <=> D-Glucosamine phosphate in the cytosol. D-Glucosamine 1-phosphate 1,6-phosphomutase (EC 5.4.2.10), encoded by 152331_._22_._peg_._1869.
- UDP-glucose <=> H2O + UDP-4-oxo-6-deoxy-D-glucose in the cytosol. UDP-glucose 4,6-hydro-lyase (UDP-4-dehydro-6-deoxy-D-glucose-forming) (EC 4.2.1.76), encoded by 152331_._22_._peg_._188 or 152331_._22_._peg_._216.
- Acetyl-CoA + D-Glucosamine1-phosphate => CoA + H+ + N-Acetyl-D-glucosamine1-phosphate in the cytosol. Acetyl-CoA:D-glucosamine-1-phosphate N-acetyltransferase (EC 2.3.1.157), encoded by 152331_._22_._peg_._1650 and 152331_._22_._peg_._1650.
- ATP + D-Galacturonate <=> ADP + H+ + D-Galacturonate 1-phosphate in the cytosol. ATP:D-galacturonate 1-phosphotransferase (EC 2.7.1.44), encoded by 152331_._22_._peg_._1984.

Subsystem: Amino sugar and nucleotide sugar metabolism